574093.3 (emmamglass/PATHGENN): Glycolysis / Gluconeogenesis
Organism: Streptococcus pneumoniae AP200
27 reactions and 40 genes.
The model file names no subsystems; reactions are grouped by the subsystem or pathway that their identifiers have in BiGG, VMH, KEGG or MetaCyc, so a group may be only a fragment of its pathway.
Gene identifiers with a prefix, such as spn:SP_1220, appear to be sequence matches in KEGG and can belong to other species.

1. (S)-Lactate:NAD+ oxidoreductase (rxn34240_c), EC 1.1.1.27
   L-Lactate + NAD <=> Pyruvate + NADH + H+  (cytosol)
   Genes: spn:SP_1220

2. pyruvate dehydrogenase E1 component alpha subunit (rxn31361_c), EC 1.2.4.1, 2.2.1.6, 4.1.1.1
   Pyruvate + TPP + H+ => 2-Hydroxyethyl-ThPP + CO2  (cytosol)
   Genes: spn:SP_1163 or snp:SPAP_1050 or spn:SP_0446 or snp:SPAP_0459

3. 2-(alpha-Hydroxyethyl)thiamine diphosphate:lipoamide (rxn34254_c), EC 1.2.4.1
   Lipoamide + 2-Hydroxyethyl-ThPP <=> TPP + S-Acetyldihydrolipoamide  (cytosol)
   Genes: spn:SP_1163 or snp:SPAP_1050

4. DIHYDLIPACETRANS-RXN (rxn38077_c), EC 2.3.1.12
   Dihydrolipoamide + Acetyl-CoA <=> S-Acetyldihydrolipoamide + CoA  (cytosol)
   Genes: sne:SPN23F10660

5. ATP:pyruvate 2-O-phosphotransferase (rxn35242_c), EC 2.7.1.40
   ADP + Phosphoenolpyruvate + H+ <=> ATP + Pyruvate  (cytosol)
   Genes: spv:SPH_1004

6. ATP:alpha-D-glucose 6-phosphotransferase (rxn38359_c), EC 2.7.1.1, 2.7.1.2
   ATP + ALPHA-D-GLUCOSE <=> 6-O-phosphonato-alpha-D-glucopyranose + ADP + H+  (cytosol)
   Genes: myl:C3E77_01360 or sui:SSUJS14_0202 or fva:FV113G1_02150 or snm:SP70585_0727 or fmo:C4N19_01680 or cbe:Cbei_4565

7. RXN-6182 (rxn38399_c), EC 5.3.1.9
   6-O-phosphonato-alpha-D-glucopyranose <=> 6-O-phosphonato-beta-D-fructofuranose  (cytosol)
   Genes: spd:SPD_1897

8. 6-phosphofructokinase (rxn38004_c), EC 2.7.1.11
   ATP + 6-O-phosphonato-beta-D-fructofuranose <=> ADP + H+ + 1,6-di-O-phosphonato-beta-D-fructofuranose  (cytosol)
   Genes: snp:SPAP_0925

9. 1,6-Diphosphofructose aldolase (rxn38097_c), EC 4.1.2.13
   1,6-di-O-phosphonato-beta-D-fructofuranose <=> Glycerone-phosphate + Glyceraldehyde3-phosphate  (cytosol)
   Genes: spn:SP_0605

10. Triosephosphate Isomerase (rxn33035_c), EC 5.3.1.1
   Glyceraldehyde3-phosphate <=> Glycerone-phosphate  (cytosol)
   Genes: snp:SPAP_1595

11. D-glyceraldehyde 3-phosphate:NADP+ oxidoreductase (rxn00779_c), EC 1.2.1.9
   Glyceraldehyde3-phosphate + H2O + NADP <=> 3-Phosphoglycerate + NADPH + 2 H+  (cytosol)
   Genes: snt:SPT_1165

12. 3-PGK (rxn38257_c), EC 2.7.2.3
   ATP + 3-Phosphoglycerate <=> 1,3-Bisphospho-D-glycerate + ADP  (cytosol)
   Genes: spw:SPCG_0477 or dsd:GD606_04755

13. 3-phosphoglyceraldehyde dehydrogenase (rxn38113_c), EC 1.2.1.12, 1.2.1.59
   NAD + Phosphate + Glyceraldehyde3-phosphate <=> NADH + H+ + 1,3-Bisphospho-D-glycerate  (cytosol)
   Genes: snv:SPNINV200_18260

14. 2-Phospho-D-glycerate 2,3-phosphomutase (rxn35234_c), EC 5.4.2.1, 5.4.2.11, 5.4.2.12
   3-Phosphoglycerate <=> 2-Phospho-D-glycerate  (cytosol)
   Genes: spn:SP_1655

15. 14-3-2-protein (rxn37953_c), EC 4.2.1.11
   2-Phospho-D-glycerate <=> H2O + Phosphoenolpyruvate  (cytosol)
   Genes: spn:SP_1128

16. Protein-N(pai)-phosphohistidine:sugar N(pai)-phosphotransferase (rxn15363_c), EC 2.7.1.69
   Protein N-pros-phosphohistidine + ALPHA-D-GLUCOSE <=> Protein histidine + 6-O-phosphonato-alpha-D-glucopyranose  (cytosol)
   Genes: spw:SPCG_1657

17. Protein-N(pai)-phosphohistidine:sugar N(pai)-phosphotransferase (rxn06860_c), EC 2.7.1.69
   Ursin + Protein N-pros-phosphohistidine <=> Arbutin-6P + Protein histidine  (cytosol)
   Genes: cbei:LF65_00757

18. Arbutin 6-phosphate glucohydrolase (rxn03481_c), EC 3.2.1.86
   Arbutin-6P + H2O <=> Quinol + beta-D-Glucose 6-phosphate  (cytosol)
   Genes: snp:SPAP_0569 or spw:SPCG_0684 or sof:NCTC11214_02786 or snp:SPAP_0314 or snp:SPAP_2048

19. Glucokinase (rxn33404_c), EC 2.7.1.1, 2.7.1.2
   beta-D-Glucose + ATP <=> beta-D-Glucose 6-phosphate + ADP + H+  (cytosol)
   Genes: myl:C3E77_01360 or sui:SSUJS14_0202 or fva:FV113G1_02150 or snm:SP70585_0727 or fmo:C4N19_01680 or cbe:Cbei_4565

20. Salicin 6-phosphate glucohydrolase (rxn03482_c), EC 3.2.1.86
   Salicin-6P + H2O <=> Saligenin + beta-D-Glucose 6-phosphate  (cytosol)
   Genes: snp:SPAP_0569 or spw:SPCG_0684 or sof:NCTC11214_02786 or snp:SPAP_0314 or snp:SPAP_2048

21. Glucose-6-Phosphate Isomerase (rxn34220_c), EC 5.1.3.15, 5.3.1.9
   D-glucose-6-phosphate <=> beta-D-Glucose 6-phosphate  (cytosol)
   Genes: spd:SPD_1897

22. Glucose-6-Phosphate Isomerase (rxn33486_c), EC 5.3.1.9
   beta-D-Glucose 6-phosphate <=> D-fructose-6-phosphate  (cytosol)
   Genes: spd:SPD_1897

23. Protein-N(pai)-phosphohistidine:sugar N(pai)-phosphotransferase (rxn06678_c), EC 2.7.1.69
   Salicin + Protein N-pros-phosphohistidine <=> Salicin-6P + Protein histidine  (cytosol)
   Genes: cbei:LF65_00757

24. Enzyme N6-(Dihydrolipoyl)Lysine:Nad+ Oxidoreductase; Dihydrolipoyl Dehydrogenase (rxn31329_c), EC 1.8.1.4
   Dihydrolipoamide-E + NAD <=> Enzyme N6-(lipoyl)lysine + NADH + H+  (cytosol)
   Genes: snp:SPAP_1053

25. Aldose 1-epimerase (rxn34185_c), EC 5.1.3.3
   D-Glucose <=> beta-D-Glucose  (cytosol)
   Genes: spn:SP_0066 or ssv:SSU98_0443

26. ALCOHOL-DEHYDROG-RXN (rxn38034_c), EC 1.1.1.1, 1.1.1.71
   Ethanol + NAD <=> NADH + H+ + Acetaldehyde  (cytosol)
   Genes: spd:SPD_1834 or spn:SP_1855 or std:SPPN_10495 or sne:SPN23F02730 or spng:HMPREF1038_02167

27. Phosphoglucomutase (rxn33867_c), EC 5.4.2.2, 5.4.2.5
   Glucose-1-phosphate <=> D-glucose-6-phosphate  (cytosol)
   Genes: salx:SALLE_v1c03860 or snp:SPAP_1521

Genes: spn:SP_1220, myl:C3E77_01360, sui:SSUJS14_0202, fva:FV113G1_02150, snm:SP70585_0727, fmo:C4N19_01680, cbe:Cbei_4565, snt:SPT_1165, snp:SPAP_1595, spn:SP_1128, sne:SPN23F10660, spn:SP_1163, snp:SPAP_1050, spn:SP_0446, snp:SPAP_0459, snp:SPAP_1053, snp:SPAP_0569, spw:SPCG_0684, sof:NCTC11214_02786, snp:SPAP_0314, snp:SPAP_2048, spn:SP_0066, ssv:SSU98_0443, spd:SPD_1834, spn:SP_1855, std:SPPN_10495, sne:SPN23F02730, spng:HMPREF1038_02167, spn:SP_0605, spw:SPCG_0477, dsd:GD606_04755, spn:SP_1655, snp:SPAP_0925, salx:SALLE_v1c03860, snp:SPAP_1521, spv:SPH_1004, spd:SPD_1897, cbei:LF65_00757, spw:SPCG_1657, snv:SPNINV200_18260